Terpenoid backbone biosynthesis in an organism or community that the file does not name
Subsystem of SRR9220127.asm1 (Gibbons-Lab/2021_microbiome_course_data), a genome-scale metabolic model of an organism or community that the file does not name. It holds 6 reactions and 7 genes.
The model file names no subsystems; reactions are grouped by the subsystem or pathway that their identifiers have in BiGG, VMH, KEGG or MetaCyc, so a group may be only a fragment of its pathway.

- 2-C-methyl-D-erythritol 2,4-cyclodiphosphate + Reduced ferredoxin + H+ <=> Oxidized ferredoxin + 1-hydroxy-2-methyl-2-(E)-butenyl 4-diphosphate + H2O in the cytosol. MECDPDH4E, encoded by k141_648_240.
- 1-hydroxy-2-methyl-2-(E)-butenyl 4-diphosphate + H+ + NADPH => Dimethylallyl diphosphate + H2O + NADP+ in the cytosol. 1-hydroxy-2-methyl-2-(E)-butenyl 4-diphosphate reductase (dmpp) (EC 1.17.1.2), encoded by k141_137_108.
- 1-hydroxy-2-methyl-2-(E)-butenyl 4-diphosphate + H+ + NADPH => H2O + Isopentenyl diphosphate + NADP+ in the cytosol. 1-hydroxy-2-methyl-2-(E)-butenyl 4-diphosphate reductase (ipdp) (EC 1.17.1.2), encoded by k141_137_108.
- Geranylgeranyl diphosphate + Isopentenyl diphosphate => All trans Pentaprenyl diphosphate + Diphosphate in the cytosol. Geranylgeranyltranstransferase (EC 2.5.1.81), encoded by k141_156_22 or k141_729_215 or k141_766_5 or k141_774_79.
- Isopentenyl diphosphate + All trans Pentaprenyl diphosphate => All trans Hexaprenyl diphosphate + Diphosphate in the cytosol. Trans pentaprenyltranstransferase (EC 2.5.1.-), encoded by k141_729_215 or k141_766_5.
- 2-C-methyl-D-erythritol 2,4-cyclodiphosphate + NADPH => 1-hydroxy-2-methyl-2-(E)-butenyl 4-diphosphate + H2O + NADP+ in the cytosol. 2C-methyl-D-erythritol 2,4 cyclodiphosphate dehydratase, encoded by k141_143_3.